Path2Models BMID000000142835: Arginine and proline metabolism
Organism: Helicobacter pylori (strain 52)
29 reactions and 15 genes.
The model assigns no subsystems; reactions are grouped by the KEGG pathway of their KEGG reaction, so a group may be only a fragment of its pathway. Arrows are two-way because the pipeline did not curate directions.

reaction | equation | compartment | EC | gene rule | PMID
L-Glutamate:ammonia ligase (ADP-forming) | H(+) + L-glutamine zwitterion + ADP + phosphate <=> NH4(+) + ATP + L-glutamate | intracellular | 6.3.1.2 | HPKB_0829 | -
L-Glutamate:NADP+ oxidoreductase (deaminating) | H2O + NADP(+) + L-glutamate <=> H(+) + NH4(+) + 2-oxoglutarate + NADPH | intracellular | 1.4.1.13, 1.4.1.2, 1.4.1.3, 1.4.1.4 | HPKB_1003 or HPKB_0674 | -
L-erythro-4-hydroxyglutamate:2-oxoglutarate aminotransferase | 2-oxoglutarate + 4-hydroxy-L-glutamate(1-) <=> L-glutamate + D-4-hydroxy-2-oxoglutarate | intracellular | 2.6.1.1, 2.6.1.23 | HPKB_0674 | -
D-4-Hydroxy-2-oxoglutarate glyoxylate-lyase | pyruvate + glyoxylate <=> D-4-hydroxy-2-oxoglutarate | intracellular | 4.1.1.3, 4.1.2.14, 4.1.3.16 | HPKB_1029 | -
D-Aspartate:2-oxoglutarate aminotransferase | 4-hydroxy-L-glutamate(1-) + oxaloacetate <=> D-4-hydroxy-2-oxoglutarate + D-aspartate(1-) | intracellular | 2.6.1.21 | HPKB_0674 | -
(S)-1-pyrroline-5-carboxylate:NAD+ oxidoreductase | 2 H2O + (S)-1-pyrroline-5-carboxylate + NAD(+) <=> H(+) + NADH(2-) + L-glutamate | intracellular | 1.5.1.-, 1.5.1.12 | HPKB_0063 | -
(S)-1-pyrroline-5-carboxylate:NADP+ oxidoreductase | 2 H2O + (S)-1-pyrroline-5-carboxylate + NADP(+) <=> H(+) + NADPH + L-glutamate | intracellular | 1.5.1.12 | HPKB_0063 | -
L-Glutamate 5-semialdehyde:NAD+ oxidoreductase | H2O + L-glutamic 5-semialdehyde zwitterion + NAD(+) <=> 2 H(+) + NADH(2-) + L-glutamate | intracellular | 1.5.1.12 | HPKB_0063 | -
L-glutamate:NAD+ oxidoreductase (deaminating) | H2O + NAD(+) + L-glutamate <=> H(+) + NADH(2-) + NH4(+) + 2-oxoglutarate | intracellular | 1.4.1.2, 1.4.1.3, 1.4.1.4 | HPKB_1003 or HPKB_0674 | -
L-Proline:NAD+ 5-oxidoreductase | H(+) + H(+) + NADH(2-) + (S)-1-pyrroline-5-carboxylate <=> L-proline + NAD(+) | intracellular | 1.5.1.2, 1.5.99.8 | HPKB_1088 or HPKB_0063 | -
trans-4-Hydroxy-L-proline:NAD+ 5-oxidoreductase | H(+) + H(+) + NADH(2-) + 1-pyrroline-3-hydroxy-5-carboxylate <=> NAD(+) + trans-4-hydroxy-L-proline zwitterion | intracellular | 1.5.1.12, 1.5.1.2 | HPKB_1088 | -
trans-4-Hydroxy-L-proline:NADP+ 5-oxidoreductase | H(+) + H(+) + NADPH + 1-pyrroline-3-hydroxy-5-carboxylate <=> NADP(+) + trans-4-hydroxy-L-proline zwitterion | intracellular | 1.5.1.12, 1.5.1.2 | HPKB_1088 | -
trans-4-Hydroxy-L-proline:(acceptor) oxidoreductase | H(+) + FADH2 + 1-pyrroline-3-hydroxy-5-carboxylate <=> trans-4-hydroxy-L-proline zwitterion + FAD | intracellular | 1.5.-.-, 1.5.1.12, 1.5.99.8 | HPKB_1088 | -
L-Proline:NADP+ 5-oxidoreductase | 2 H(+) + (S)-1-pyrroline-5-carboxylate + NADPH <=> L-proline + NADP(+) | intracellular | 1.5.1.2 | HPKB_1088 or HPKB_0063 | -
L-1-Pyrroline-3-hydroxy-5-carboxylate:NADP+ oxidoreductase | 2 H2O + NADP(+) + 1-pyrroline-3-hydroxy-5-carboxylate <=> H(+) + 4-hydroxy-L-glutamate(1-) + NADPH | intracellular | 1.5.1.12 | HPKB_0063 | -
L-1-Pyrroline-3-hydroxy-5-carboxylate:NAD+ oxidoreductase | 2 H2O + NAD(+) + 1-pyrroline-3-hydroxy-5-carboxylate <=> H(+) + NADH(2-) + 4-hydroxy-L-glutamate(1-) | intracellular | 1.5.1.-, 1.5.1.12 | HPKB_0063 | -
L-erythro-4-Hydroxyglutamate:NAD+ oxidoreductase | H2O + L-4-hydroxyglutamate semialdehyde + NAD(+) <=> 2 H(+) + NADH(2-) + 4-hydroxy-L-glutamate(1-) | intracellular | 1.5.1.12, 1.5.99.8 | HPKB_0063 | -
L-proline:(acceptor) oxidoreductase | H(+) + AH2 + (S)-1-pyrroline-5-carboxylate <=> L-proline + an oxidized electron acceptor | intracellular | 1.5.99.8 | HPKB_0063 or HPKB_1088 | -
Urea amidohydrolase | 2 H(+) + urea + H2O <=> CO(2) + 2 NH4(+) | intracellular | 3.5.1.5 | HPKB_0084 or HPKB_0085 | -
L-arginine carboxy-lyase (agmatine-forming) | H(+) + L-argininium(1+) <=> CO(2) + agmatinium(2+) | intracellular | 4.1.1.19 | HPKB_0960 | -
N-Carbamoylputrescine amidohydrolase | 2 H(+) + N-carbamoylputrescinium(1+) + H2O <=> putrescine + CO(2) + NH4(+) | intracellular | 3.5.1.53 | HPKB_0590 | -
carboxyspermidine carboxy-lyase (spermidine-forming) | H(+) + carboxyspermidine <=> spermidine(3+) + CO(2) | intracellular | 4.1.1.-, 4.1.1.96 | HPKB_0023 | -
carboxynorspermidine carboxy-lyase (norspermidine-forming) | H(+) + carboxynorspermidine <=> CO(2) + bis(3-azaniumylpropyl)azanium | intracellular | 4.1.1.-, 4.1.1.96 | HPKB_0023 | -
S-adenosylmethioninamine:putrescine 3-aminopropyltransferase | H(+) + spermidine(3+) + 5'-S-methyl-5'-thioadenosine <=> putrescine + S-adenosylmethioninaminium | intracellular | 2.5.1.16 | HPKB_0514 | -
S-adenosylmethioninamine:spermidine 3-aminopropyltransferase | H(+) + 5'-S-methyl-5'-thioadenosine + spermine(4+) <=> spermidine(3+) + S-adenosylmethioninaminium | intracellular | 2.5.1.16, 2.5.1.22 | HPKB_0514 | -
4-Guanidinobutanamide amidohydrolase | H2O + 4-guanidiniumylbutanamide(1+) <=> 4-guanidinobutanoic acid zwitterion + NH4(+) | intracellular | 3.5.1.4 | HPKB_0305 | -
L-Glutamine amidohydrolase | H2O + L-glutamine zwitterion <=> NH4(+) + L-glutamate | intracellular | 1.4.1.13, 1.4.7.1, 3.5.1.2, 3.5.1.38, 4.3.3.6, 6.3.5.4, 6.3.5.5 | HPKB_0829 | -
L-Arginine amidinohydrolase | H2O + L-argininium(1+) <=> L-ornithinium(1+) + urea | intracellular | 3.5.3.1 | HPKB_1441 | -
N-Methylimidazolidine-2,4-dione amidohydrolase (ATP-hydrolysing) | 2 H(+) + N-carbamoylsarcosinate + ADP + phosphate <=> N-methylhydantoin + 2 H2O + ATP | intracellular | 3.5.2.14 | HPKB_0652 | -